# De Novo Triacylglycerol Biosynthesis TG(20:3(5Z,8Z,11Z)/16:1(9Z)/20:5(5Z,8Z,11Z,14Z,17Z)) (SMP0023126, PW024001)

Organism: Homo sapiens
Category: Metabolic

## Summary
A triglyceride (TG, triacylglycerol, TAG, or triacylglyceride) is an ester derived from glycerol and three fatty acids. Triglycerides are the main constituents of body fat in humans and other animals, as well as vegetable fat. They are also present in the blood to enable the bidirectional transference of adipose fat and blood glucose from the liver, and are a major component of human skin oils. (Wikipedia) De novo biosynthesis of triglycerides is also known as the phosphatidic acid pathway, and it is mainly associated with the liver and adipose tissue. All membrane-localized enzymes are coloured dark green in the image. First, dihydroxyacetone phosphate (or glycerone phosphate) from glycolysis is used by the cytosolic enzyme glycerol-3-phosphate dehydrogenase [NAD(+)] to synthesize sn-glycerol 3-phosphate. Second, the mitochondrial outer membrane enzyme glycerol-3-phosphate acyltransferase esterifies an acyl-group to the sn-1 position of sn-glycerol 3-phosphate to form 1-acyl-sn-glycerol 3-phosphate (lysophosphatidic acid or LPA). The next three steps are localized to the endoplasmic reticulum membrane. The enzyme 1-acyl-sn-glycerol-3-phosphate acyltransferase converts LPA into phosphatidic acid (1,2-diacyl-sn-glycerol 3-phosphate) by esterifying an acyl-group to the sn-2 position of the glycerol backbone. Next, magnesium-dependent phosphatidate phosphatase catalyzes the conversion of phosphatidic acid into diacylglycerol. Last, the enzyme diacylglycerol O-acyltransferase synthesizes triacylglycerol from diacylglycerol and a fatty acyl-CoA.

## Steps
1. NADH + Dihydroxyacetone phosphate + Hydrogen Ion => NAD + Glycerol 3-phosphate; enzyme: Glycerol-3-phosphate dehydrogenase [NAD(+)], cytoplasmic (GPD1)
2. Meadoyl-CoA + Glycerol 3-phosphate => Coenzyme A + LPA(20:3(5Z,8Z,11Z)/0:0); enzyme: Glycerol-3-phosphate acyltransferase 1, mitochondrial (GPAM)
3. LPA(20:3(5Z,8Z,11Z)/0:0) + Palmitoleyl-CoA => Coenzyme A + PA(20:3(5Z,8Z,11Z)/16:1(9Z)); enzyme: 1-acyl-sn-glycerol-3-phosphate acyltransferase alpha (AGPAT1)
4. PA(20:3(5Z,8Z,11Z)/16:1(9Z)) + Water => DG(20:3(5Z,8Z,11Z)/16:1(9Z)/0:0) + Phosphate; enzyme: Phosphatidate phosphatase LPIN1 (LPIN1)
5. DG(20:3(5Z,8Z,11Z)/16:1(9Z)/0:0) + Eicosapentaenoyl-CoA => Coenzyme A + TG(20:3(5Z,8Z,11Z)/16:1(9Z)/20:5(5Z,8Z,11Z,14Z,17Z)); enzyme: Diacylglycerol O-acyltransferase 1 (DGAT1)

## Linked pathways
Glycolysis via Dihydroxyacetone phosphate

## Proteins
Glycerol-3-phosphate acyltransferase 1, mitochondrial (GPAM, Q9HCL2); Glycerol-3-phosphate dehydrogenase [NAD(+)], cytoplasmic (GPD1, P21695); 1-acyl-sn-glycerol-3-phosphate acyltransferase alpha (AGPAT1, Q99943); Diacylglycerol O-acyltransferase 1 (DGAT1, O75907); Phosphatidate phosphatase LPIN1 (LPIN1, Q14693)

## Metabolites
Coenzyme A; DG(20:3(5Z,8Z,11Z)/16:1(9Z)/0:0); Dihydroxyacetone phosphate; Eicosapentaenoyl-CoA; Glycerol 3-phosphate; Hydrogen Ion; LPA(20:3(5Z,8Z,11Z)/0:0); Meadoyl-CoA; NAD; NADH; PA(20:3(5Z,8Z,11Z)/16:1(9Z)); Palmitoleyl-CoA; Phosphate; TG(20:3(5Z,8Z,11Z)/16:1(9Z)/20:5(5Z,8Z,11Z,14Z,17Z)); Water

## References
PMID 18238778, PMID 21873652, PMID 16214399, PMID 8944226, PMID 24549054, PMID 7772607, PMID 14702039, PMID 17974005